Pyrimidine metabolism in Sphingobacterium sp. ML3W
Subsystem of KBase model GCF_000747525.1, a genome-scale metabolic model of Sphingobacterium sp. ML3W. It holds 42 reactions and 40 genes.
The model file names no subsystems; reactions are grouped by the subsystem or pathway that their identifiers have in BiGG, VMH, KEGG or MetaCyc, so a group may be only a fragment of its pathway.

1. ATP:CMP phosphotransferase (rxn00364_c0), EC 2.7.4.14, 2.7.4.25
   ATP + CMP + H+ <-> ADP + CDP  (cytosol)
   Genes: KO02_RS13810
   KEGG R00512

2. 2'-Deoxycytidine diphosphate:oxidized-thioredoxin 2'-oxidoreductase (rxn06076_c0), EC 1.17.4.1
   CDP + trdrd -> H2O + dCDP + trdox  (cytosol)
   Genes: KO02_RS21545 or (KO02_RS19630 and KO02_RS19625 and KO02_RS19635) or KO02_RS21535
   KEGG R02024

3. ATP:dCDP phosphotransferase (rxn01673_c0), EC 2.7.4.6
   ATP + dCDP <-> ADP + dCTP  (cytosol)
   Genes: KO02_RS01810
   KEGG R02326

4. dCTP aminohydrolase (rxn01672_c0), EC 3.5.4.13
   H2O + H+ + dCTP -> NH3 + dUTP  (cytosol)
   Genes: KO02_RS22150
   KEGG R02325

5. ATP:dUDP phosphotransferase (rxn01678_c0), EC 2.7.4.6
   ATP + dUDP <-> ADP + dUTP  (cytosol)
   Genes: KO02_RS01810
   KEGG R02331

6. ATP:dCMP phosphotransferase (rxn01219_c0), EC 2.7.4.14, 2.7.4.25
   ATP + H+ + dCMP <-> ADP + dCDP  (cytosol)
   Genes: KO02_RS13810
   KEGG R01665

7. NADPH:oxidized-thioredoxin oxidoreductase (rxn05289_c0), EC 1.6.4.5, 1.8.1.9
   NADPH + H+ + trdox <-> NADP + trdrd  (cytosol)
   Genes: KO02_RS17010 and KO02_RS09365 and KO02_RS05470 and KO02_RS14260
   KEGG R02016

8. 2'-Deoxyuridine 5'-diphosphate:oxidized-thioredoxin 2'-oxidoreductase (rxn06075_c0), EC 1.17.4.1
   UDP + trdrd -> H2O + dUDP + trdox  (cytosol)
   Genes: KO02_RS21545 or (KO02_RS19635 and KO02_RS19625 and KO02_RS19630) or KO02_RS21535
   KEGG R02018

9. ATP:CDP phosphotransferase (rxn00409_c0), EC 2.7.4.6
   ATP + CDP <-> ADP + CTP  (cytosol)
   Genes: KO02_RS01810
   KEGG R00570

10. UTP:ammonia ligase(ADP-forming) (rxn00410_c0), EC 6.3.4.2
   ATP + NH3 + UTP <-> ADP + Phosphate + CTP + 2 H+  (cytosol)
   Genes: KO02_RS17605
   KEGG R00571

11. CTP aminohydrolase (rxn00407_c0), EC 3.5.4.13
   H2O + CTP + H+ -> NH3 + UTP  (cytosol)
   Genes: KO02_RS22150
   KEGG R00568

12. UTP:L-glutamine amido-ligase (ADP-forming) (rxn00412_c0), EC 6.3.4.2
   H2O + ATP + L-Glutamine + UTP -> ADP + Phosphate + L-Glutamate + CTP + 2 H+  (cytosol)
   Genes: KO02_RS17605
   KEGG R00573

13. UTP:cytidine 5'-phosphotransferase (rxn00368_c0), EC 2.7.1.48
   UTP + Cytidine <-> UDP + CMP + H+  (cytosol)
   Genes: KO02_RS07295
   KEGG R00516

14. ATP:UDP phosphotransferase (rxn00117_c0), EC 2.7.4.6
   ATP + UDP <-> ADP + UTP  (cytosol)
   Genes: KO02_RS01810
   KEGG R00156

15. 2'-Deoxycytidine 5'-monophosphate phosphohydrolase (rxn01218_c0), EC 3.1.3.-, 3.1.3.5
   H2O + dCMP -> Phosphate + Deoxycytidine  (cytosol)
   Genes: KO02_RS14090 and KO02_RS14085
   KEGG R01664

16. Cytosine aminohydrolase (rxn00717_c0), EC 3.5.4.1
   H2O + H+ + Cytosine -> NH3 + Uracil  (cytosol)
   Genes: KO02_RS17940
   KEGG R00974

17. uracil hydro-lyase (adding D-ribose 5-phosphate;pseudouridine-5'-phosphate-forming) (rxn00776_c0), EC 3.2.-.-, 4.2.1.70
   Uracil + ribose-5-phosphate -> H2O + Pseudouridine 5'-phosphate  (cytosol)
   Genes: (KO02_RS11240 and KO02_RS08390 and KO02_RS20460) or (KO02_RS14210 and KO02_RS07635 and KO02_RS14050)
   KEGG R01055

18. UMP:diphosphate phospho-alpha-D-ribosyltransferase (rxn00711_c0), EC 2.4.2.9
   PPi + H+ + UMP <-> Uracil + PRPP  (cytosol)
   Genes: KO02_RS18750 and KO02_RS18090 and KO02_RS02875
   KEGG R00966

19. deoxyuridine:orthophosphate 2-deoxy-D-ribosyltransferase (rxn01799_c0), EC 2.4.2.1, 2.4.2.23, 2.4.2.3
   Phosphate + Deoxyuridine <-> Uracil + deoxyribose-1-phosphate  (cytosol)
   Genes: KO02_RS20185
   KEGG R02484

20. Orotidine-5'-phosphate:diphosphate phospho-alpha-D-ribosyl-transferase (rxn01362_c0), EC 2.4.2.10
   PRPP + Orotate -> PPi + H+ + Orotidylic acid  (cytosol)
   Genes: KO02_RS13655
   KEGG R01870

21. orotidine-5'-phosphate carboxy-lyase (UMP-forming) (rxn00710_c0), EC 4.1.1.23
   H+ + Orotidylic acid -> CO2 + UMP  (cytosol)
   Genes: KO02_RS07645
   KEGG R00965

22. Uridine 5'-monophosphate phosphohydrolase (rxn00708_c0), EC 3.1.3.5
   H2O + UMP -> Phosphate + Uridine  (cytosol)
   Genes: KO02_RS14090 and KO02_RS14085
   KEGG R00963

23. GTP:uridine 5'-phosphotransferase (rxn00713_c0), EC 2.7.1.48
   GTP + Uridine <-> GDP + H+ + UMP  (cytosol)
   Genes: KO02_RS07295
   KEGG R00968

24. ATP:uridine 5'-phosphotransferase (rxn00709_c0), EC 2.7.1.48
   ATP + Uridine <-> ADP + H+ + UMP  (cytosol)
   Genes: KO02_RS07295
   KEGG R00964

25. ITP:uridine 5'-phosphotransferase (rxn00715_c0), EC 2.7.1.48
   ITP + Uridine <-> H+ + IDP + UMP  (cytosol)
   Genes: KO02_RS07295
   KEGG R00970

26. ITP:cytidine 5'-phosphotransferase (rxn00707_c0), EC 2.7.1.48
   ITP + Cytidine <-> CMP + H+ + IDP  (cytosol)
   Genes: KO02_RS13810
   KEGG R00962

27. UDP-glucose glucophosphohydrolase (rxn00212_c0), EC 3.6.1.45, 3.6.1.8, 3.6.1.9
   2 H+ + Glucose-1-phosphate + UMP -> H2O + UDP-glucose  (cytosol)
   KEGG R00287

28. (S)-Dihydroorotate amidohydrolase (rxn01465_c0), EC 3.5.2.3
   H2O + S-Dihydroorotate <-> H+ + N-Carbamoyl-L-aspartate  (cytosol)
   Genes: KO02_RS06720 and KO02_RS04965
   KEGG R01993

29. Cytidine-5'-monophosphate phosphohydrolase (rxn00363_c0), EC 3.1.3.5, 3.1.3.91
   H2O + CMP -> Phosphate + Cytidine  (cytosol)
   Genes: KO02_RS14090 and KO02_RS14085
   KEGG R00511

30. GTP:cytidine 5'-phosphotransferase (rxn00369_c0), EC 2.7.1.-, 2.7.1.48
   GTP + Cytidine <-> GDP + CMP + H+  (cytosol)
   Genes: KO02_RS07295
   KEGG R00517

31. ATP:cytidine 5'-phosphotransferase (rxn00365_c0), EC 2.7.1.-, 2.7.1.213, 2.7.1.48
   ATP + Cytidine <-> ADP + CMP + H+  (cytosol)
   Genes: KO02_RS07295
   KEGG R00513

32. 5-Methylcytosine aminohydrolase (rxn01025_c0), EC 3.5.4.1
   H2O + H+ + 5-Methylcytosine -> NH3 + Thymine  (cytosol)
   Genes: KO02_RS17940
   KEGG R01411

33. P1,P4-bis(5'-uridyl)-tetraphosphate uridylohydrolase (rxn00714_c0), EC 3.6.1.17
   H2O + UppppU -> UTP + H+ + UMP  (cytosol)
   Genes: KO02_RS13660
   KEGG R00969

34. hydrogen-carbonate:L-glutamine amido-ligase (ADP-forming, carbamate-phosphorylating) (rxn00414_c0), EC 6.3.5.5
   H2O + 2 ATP + L-Glutamine + H2CO3 -> 2 ADP + Phosphate + L-Glutamate + 2 H+ + Carbamoylphosphate  (cytosol)
   Genes: KO02_RS02810 and KO02_RS07430
   KEGG R00575

35. Carbamoyl-phosphate:L-aspartate carbamoyltransferase (rxn01018_c0), EC 2.1.3.2
   L-Aspartate + Carbamoylphosphate -> Phosphate + H+ + N-Carbamoyl-L-aspartate  (cytosol)
   Genes: KO02_RS18745
   KEGG R01397

36. ATP:deoxyuridine 5'-phosphotransferase (rxn01518_c0), EC 2.7.1.21
   ATP + Deoxyuridine <-> ADP + H+ + dUMP  (cytosol)
   Genes: KO02_RS05350
   KEGG R02099

37. 2'-Deoxyuridine 5'-monophosphate phosphohydrolase (rxn01521_c0), EC 3.1.3.5
   H2O + dUMP -> Phosphate + Deoxyuridine  (cytosol)
   Genes: (KO02_RS14090 and KO02_RS14085) or (KO02_RS00930 and KO02_RS10395)
   KEGG R02102

38. 5,10-Methylenetetrahydrofolate:dUMP C-methyltransferase (rxn01520_c0), EC 2.1.1.45
   5-10-Methylenetetrahydrofolate + dUMP -> dTMP + Dihydrofolate  (cytosol)
   Genes: KO02_RS04545 and KO02_RS15865
   KEGG R02101

39. Thymidylate 5'-phosphohydrolase (rxn01145_c0), EC 3.1.3.35, 3.1.3.5
   H2O + dTMP -> Phosphate + Thymidine  (cytosol)
   Genes: KO02_RS14090 and KO02_RS14085
   KEGG R01569

40. ATP:thymidine 5'-phosphotransferase (rxn01143_c0), EC 2.7.1.21
   ATP + Thymidine <-> ADP + H+ + dTMP  (cytosol)
   Genes: KO02_RS05350
   KEGG R01567

41. ATP:dTMP phosphotransferase (rxn01513_c0), EC 2.7.4.12, 2.7.4.13, 2.7.4.9
   ATP + H+ + dTMP -> ADP + dTDP  (cytosol)
   KEGG R02094

42. ATP:dTDP phosphotransferase (rxn01512_c0), EC 2.7.4.6
   ATP + dTDP <-> ADP + TTP  (cytosol)
   Genes: KO02_RS01810
   KEGG R02093